Cardiolipin Biosynthesis CL(20:3(11Z,14Z,17Z)/20:4(5Z,8Z,11Z,14Z)/18:1(9Z)/22:5(7Z,10Z,13Z,16Z,19Z)) (SMP0250362)

Organism: Homo sapiens
Category: Metabolite Pathway / Metabolic

Description
Cardiolipin (CL) is an important component of the inner mitochondrial membrane where it constitutes about 20% of the total lipid composition. It is essential for the optimal function of numerous enzymes that are involved in mitochondrial energy metabolism (Wikipedia). Cardiolipin biosynthesis occurs mainly in the mitochondria, but there also exists an alternative synthesis route for CDP-diacylglycerol that takes place in the endoplasmic reticulum. This second route may supplement this pathway. All membrane-localized enzymes are coloured dark green in the image. First, dihydroxyacetone phosphate (or glycerone phosphate) from glycolysis is used by the cytosolic enzyme glycerol-3-phosphate dehydrogenase [NAD(+)] to synthesize sn-glycerol 3-phosphate. Second, the mitochondrial outer membrane enzyme glycerol-3-phosphate acyltransferase esterifies an acyl-group to the sn-1 position of sn-glycerol 3-phosphate to form 1-acyl-sn-glycerol 3-phosphate (lysophosphatidic acid or LPA). Third, the enzyme 1-acyl-sn-glycerol-3-phosphate acyltransferase converts LPA into phosphatidic acid (PA or 1,2-diacyl-sn-glycerol 3-phosphate) by esterifying an acyl-group to the sn-2 position of the glycerol backbone. PA is then transferred to the inner mitochondrial membrane to continue cardiolipin synthesis. Fourth, magnesium-dependent phosphatidate cytidylyltransferase catalyzes the conversion of PA into CDP-diacylglycerol. Fifth, CDP-diacylglycerol--glycerol-3-phosphate 3-phosphatidyltransferase synthesizes phosphatidylglycerophosphate (PGP). Sixth, phosphatidylglycerophosphatase and protein-tyrosine phosphatase dephosphorylates PGP to form phosphatidylglycerol (PG). Last, cardiolipin synthase catalyzes the synthesis of cardiolipin by transferring a phosphatidyl group from a second CDP-diacylglycerol to PG. It requires a divalent metal cation cofactor.

Reactions among these elements
1. Dihydroxyacetone phosphate + NADH => Glycerol 3-phosphate + NAD; enzyme: Glycerol-3-phosphate dehydrogenase [NAD(+)], cytoplasmic (GPD1)

Proteins
Glycerol-3-phosphate dehydrogenase [NAD(+)], cytoplasmic (GPD1, P21695); 1-Acyl-sn-glycerol-3-phosphate acyltransferase epsilon (AGPAT5, Q9NUQ2); Phosphatidate cytidylyltransferase 2 (CDS2, O95674); CDP-diacylglycerol--glycerol-3-phosphate 3-phosphatidyltransferase, mitochondrial (PGS1, Q32NB8); Phosphatidylglycerophosphatase and protein-tyrosine phosphatase 1 (PTPMT1, Q8WUK0); Cardiolipin synthase (CRLS1, Q9UJA2); Glycerol-3-phosphate acyltransferase

Genes in the diagram
GPAM

Metabolites
Arachidonyl-CoA; CDP-DG(18:1(9Z)/22:5(7Z,10Z,13Z,16Z,19Z)); Coenzyme A; Cytidine monophosphate; Cytidine triphosphate; Dihydroxyacetone phosphate; Eicosatrienoyl-CoA; Glycerol 3-phosphate; Hydrogen Ion; NAD; NADH; PG(16:0/16:0); Phosphate; Pyrophosphate; Water

References
PMID 16678169, PMID 21173190, PMID 22409430, PMID 18238778, PMID 16460752, PMID 24549054, PMID 7772607, PMID 14702039, PMID 17974005